Amino sugar and nucleotide sugar metabolism - Agrococcus sp. SCSIO52902
KEGG pathway agri00520
Organism: Agrococcus sp. SCSIO52902
Derived from the reference map by orthology, which does not show that the pathway is active here.
Only part of this genome's gene assignments is listed here.
Class: Metabolism > Glycan biosynthesis and metabolism

UDP-GlcNAc biosynthesis, prokaryotes, Fru-6P => UDP-GlcNAc (module M00909, complete in this genome):
Step 1: D-Fructose 6-phosphate => D-Glucosamine 6-phosphate. Reaction R00768.
Step 2: D-Glucosamine 6-phosphate <=> alpha-D-Glucosamine 1-phosphate. Reaction R02060.
Step 3: alpha-D-Glucosamine 1-phosphate => N-Acetyl-alpha-D-glucosamine 1-phosphate. Acetyl-CoA + alpha-D-Glucosamine 1-phosphate <=> CoA + N-Acetyl-alpha-D-glucosamine 1-phosphate (R05332, EC 2.3.1.157). Catalysed by bifunctional UDP-N-acetylglucosamine pyrophosphorylase / glucosamine-1-phosphate N-acetyltransferase: glmU (MU522_01615).
Step 4: N-Acetyl-alpha-D-glucosamine 1-phosphate => UDP-N-acetyl-alpha-D-glucosamine. UTP + N-Acetyl-alpha-D-glucosamine 1-phosphate <=> Diphosphate + UDP-N-acetyl-alpha-D-glucosamine (R00416, EC 2.7.7.23). Catalysed by bifunctional UDP-N-acetylglucosamine pyrophosphorylase / glucosamine-1-phosphate N-acetyltransferase: glmU.

Further reactions:
* alpha-D-Glucose 6-phosphate <=> D-Glucose 1-phosphate. D-Glucose 1-phosphate <=> alpha-D-Glucose 6-phosphate (R00959, EC 5.4.2.2). Catalysed by phosphoglucomutase: pgm (MU522_03130).
* UDP-glucose <=> UDP-alpha-D-galactose (R00291, EC 5.1.3.2). Catalysed by UDP-glucose 4-epimerase: galE (MU522_02480), galE (MU522_07815).

Modules complete in this genome:
* UDP-GlcNAc biosynthesis, prokaryotes, Fru-6P => UDP-GlcNAc (M00909)
* UDP-MurNAc biosynthesis, Fru-6P => UDP-MurNAc (M00995)
